Reactions with no subsystem in an organism or community that the file does not name (part 8 of 9)
Subsystem of Model Exported from COBRA Toolbox (pwendering/COMMIT), a genome-scale metabolic model of an organism or community that the file does not name. It holds 1795 reactions and 1051 genes.

1390. MNXR140588_c
   3 Maltose + H2O → 2 D-glucopyranose  (cytosol)
   Genes: Soil796|Soil796.peg.3138

1391. MNXR107312_c
   ⇌ 3 Maltose  (cytosol)
   Genes: Soil796|Soil796.peg.4845 or Soil796|Soil796.peg.3138 or Soil796|Soil796.peg.1935

1392. MNXR105057_c
   UDPglucose ⇌ UDP-α-D-galactose  (cytosol)
   Genes: Soil796|Soil796.peg.2384

1393. MNXR105058_c
   UDP-α-D-galactose → UDP D galacto 1 4 furanose  (cytosol)
   Genes: Soil796|Soil796.peg.1652

1394. MNXR140068_c
   H+ + UTP + α-D-glucopyranose 1-phosphate ⇌ Diphosphate + UDPglucose  (cytosol)
   Genes: Soil796|Soil796.peg.3122

1395. MNXR140663_c
   H2O + D-Glucose 1-phosphate → Phosphate + D-glucopyranose  (cytosol)
   Genes: Soil796|Soil796.peg.1626

1396. MNXR101935_c
   UDP + ATP ⇌ UTP + ADP  (cytosol)
   Genes: Soil796|Soil796.peg.664

1397. MNXR102055_c
   UTP + H2O → H+ + Diphosphate + UMP  (cytosol)
   Genes: Soil796|Soil796.peg.2821

1398. MNXR104079_c
   UTP + Reduced thioredoxin → Oxidized thioredoxin + H2O + DUTP  (cytosol)
   Genes: Soil796|Soil796.peg.4272

1399. MNXR105173_c
   UTP + Cytidine ⇌ H+ + UDP + CMP  (cytosol)
   Genes: Soil796|Soil796.peg.4039 or Soil796|Soil796.peg.362

1400. MNXR112092_c
   NADP+ + Choline ⇌ H+ + Betaine aldehyde + NADPH  (cytosol)
   Genes: Soil796|Soil796.peg.1892

1401. MNXR95633_c
   5-amino-1-(5-phospho-D-ribosyl)imidazole + H2O → Glycolaldehyde + 0.5 O2 + 4-Amino-5-hydroxymethyl-2-methylpyrimidine + Phosphate  (cytosol)
   Genes: Soil796|Soil796.peg.1569

1402. MNXR141999_c
   ATP + 6-hydroxymethyl dihydropterin ⇌ H+ + AMP + 2 Amino 4 hydroxy 6 hydroxymethyl 7 8 dihydropteridine diphosphate C7H8N5O8P2  (cytosol)
   Genes: Soil796|Soil796.peg.2352

1403. MNXR125603_c
   Dihydroneopterin → Glycolaldehyde + 6-hydroxymethyl dihydropterin  (cytosol)
   Genes: Soil796|Soil796.peg.2353

1404. MNXR100694_c
   ATP + 6-hydroxymethyl dihydropterin → H+ + 6-hydroxymethyl-dihydropterin pyrophosphate + AMP  (cytosol)
   Genes: Soil796|Soil796.peg.2352

1405. MNXR104877_c
   trimethylamine + coenzyme M ⇌ methyl-CoM + dimethylamine  (cytosol)
   Genes: Soil796|Soil796.peg.4369 or Soil796|Soil796.peg.4367

1406. MNXR113388_c
   coenzyme M + dimethylamine ⇌ methylamine + methyl-CoM  (cytosol)
   Genes: Soil796|Soil796.peg.4369

1407. MNXR117632_c
   H+ + NADH + Trans-Hex-2-enoyl-CoA → Hexanoyl CoA + NAD+  (cytosol)
   Genes: Soil796|Soil796.peg.4044 or Soil796|Soil796.peg.3650 or Soil796|Soil796.peg.2216 or Soil796|Soil796.peg.2170

1408. MNXR99889_c
   C'-(3-Indolyl)-glycerol 3-phosphate → Indole + Glyceraldehyde 3-phosphate  (cytosol)
   Genes: Soil796|Soil796.peg.1082 and Soil796|Soil796.peg.1083

1409. MNXR104946_c
   Indole + L-Serine → H2O + L-Tryptophan  (cytosol)
   Genes: Soil796|Soil796.peg.2820 or (Soil796|Soil796.peg.1082 and Soil796|Soil796.peg.1083)

1410. MNXR101897_c
   Ammonium + ATP + Deamino-NAD+ → 2 H+ + Diphosphate + AMP + NAD+  (cytosol)
   Genes: Soil796|Soil796.peg.3832

1411. MNXR100830_c
   IMP + H2O + NAD+ ⇌ H+ + NADH + XMP  (cytosol)
   Genes: Soil796|Soil796.peg.211 or Soil796|Soil796.peg.1740

1412. MNXR100383_c
   Ammonium + XMP + ATP → 2 H+ + Diphosphate + GMP + AMP  (cytosol)
   Genes: Soil796|Soil796.peg.1731

1413. MNXR138658_c
   H2O + Xanthosine 5'-phosphate → Xanthosine + Phosphate  (cytosol)
   Genes: Soil796|Soil796.peg.4635

1414. MNXR102030_c
   IMP + H2O → Inosine + Phosphate  (cytosol)
   Genes: Soil796|Soil796.peg.4635

1415. MNXR105160_c
   DUMP + ATP → DUDP + ADP  (cytosol)
   Genes: Soil796|Soil796.peg.2408

1416. MNXR101938_c
   ATP + DUDP → DUTP + ADP  (cytosol)
   Genes: Soil796|Soil796.peg.664

1417. MNXR95805_c
   N-Acetyl-D-mannosamine + ATP → H+ + N-Acetyl-D-mannosamine 6-phosphate + ADP  (cytosol)

1418. MNXR95804_c
   N-Acetyl-D-mannosamine 6-phosphate ⇌ N-Acetyl-D-glucosamine 6-phosphate  (cytosol)

1419. MNXR97891_c
   H2O + Trans-Tetradec-2-enoyl-CoA → (S)-3-Hydroxytetradecanoyl-CoA  (cytosol)
   Genes: Soil796|Soil796.peg.2083 or Soil796|Soil796.peg.2553 or Soil796|Soil796.peg.2179

1420. MNXR100547_c_2
   (S)-3-Hydroxytetradecanoyl-CoA + NAD+ → H+ + NADH + 3-Oxotetradecanoyl-CoA  (cytosol)
   Genes: Soil796|Soil796.peg.5132

1421. MNXR97892_c
   H2O + Trans-Hexadec-2-enoyl-CoA → (S)-3-Hydroxyhexadecanoyl-CoA  (cytosol)
   Genes: Soil796|Soil796.peg.4819 or Soil796|Soil796.peg.3662 or Soil796|Soil796.peg.2545 or Soil796|Soil796.peg.1443 or Soil796|Soil796.peg.4050 or Soil796|Soil796.peg.3508 or Soil796|Soil796.peg.5124 or Soil796|Soil796.peg.2553 or Soil796|Soil796.peg.5130 or Soil796|Soil796.peg.4979 or Soil796|Soil796.peg.1429 or Soil796|Soil796.peg.4853 or Soil796|Soil796.peg.3510 or Soil796|Soil796.peg.3627 or Soil796|Soil796.peg.2133 or Soil796|Soil796.peg.2141

1422. MNXR100548_c_2
   NAD+ + (S)-3-Hydroxyhexadecanoyl-CoA → H+ + NADH + 3-Oxohexadecanoyl-CoA  (cytosol)
   Genes: Soil796|Soil796.peg.5132

1423. MNXR95203_c_2
   CoA + 3-Oxohexadecanoyl-CoA → Acetyl-CoA + Tetradecanoyl-CoA (n-C14:0CoA)  (cytosol)
   Genes: Soil796|Soil796.peg.1202 or Soil796|Soil796.peg.4561

1424. MNXR104659_c
   Trans-Dec-2-enoyl-[acyl-carrier protein] ⇌ Cis-dec-3-enoyl-[acyl-carrier protein] (n-C10:1)  (cytosol)

1425. MNXR109252_c
   Decanoyl ACP + NAD+ ⇌ H+ + NADH + Trans-Dec-2-enoyl-[acyl-carrier protein]  (cytosol)
   Genes: Soil796|Soil796.peg.168 or Soil796|Soil796.peg.2231 or Soil796|Soil796.peg.4074 or Soil796|Soil796.peg.1426 or Soil796|Soil796.peg.2103

1426. MNXR109253_c
   Decanoyl ACP + NADP+ ⇌ H+ + Trans-Dec-2-enoyl-[acyl-carrier protein] + NADPH  (cytosol)
   Genes: Soil796|Soil796.peg.2556 or Soil796|Soil796.peg.2026 or Soil796|Soil796.peg.4143 or Soil796|Soil796.peg.4017 or Soil796|Soil796.peg.2373 or Soil796|Soil796.peg.168

1427. MNXR122928_c
   (R)-3-Hydroxydecanoyl-[acyl-carrier protein] ⇌ H2O + a (2E)-dec-2-enoyl-[acp]  (cytosol)
   Genes: Soil796|Soil796.peg.1593 or Soil796|Soil796.peg.2100

1428. MNXR122849_c
   Decanoyl ACP + NADP+ ⇌ H+ + NADPH + a (2E)-dec-2-enoyl-[acp]  (cytosol)
   Genes: Soil796|Soil796.peg.1593 or Soil796|Soil796.peg.2100

1429. MNXR97143_c
   LL-2,6-Diaminoheptanedioate ⇌ Meso-2,6-Diaminoheptanedioate  (cytosol)
   Genes: Soil796|Soil796.peg.3056

1430. MNXR97141_c
   H+ + Meso-2,6-Diaminoheptanedioate → CO2 + L-Lysine  (cytosol)
   Genes: Soil796|Soil796.peg.4781

1431. MNXR101258_c
   O2 + L-Lysine → H+ + CO2 + H2O + 5-Aminopentanamide  (cytosol)

1432. MNXR95868_c
   H2O + 5-Aminopentanamide → Ammonium + 5-Aminopentanoate  (cytosol)
   Genes: Soil796|Soil796.peg.1738

1433. MNXR101256_c
   H+ + L-Lysine → CO2 + cadaverine  (cytosol)
   Genes: Soil796|Soil796.peg.2615

1434. MNXR104339_c
   L-Serine → Ammonium + Pyruvate  (cytosol)
   Genes: Soil796|Soil796.peg.2668 or Soil796|Soil796.peg.4466

1435. MNXR105340_c
   NADP+ + Isocitrate ⇌ H+ + Oxalosuccinate + NADPH  (cytosol)
   Genes: Soil796|Soil796.peg.2757

1436. MNXR105305_c
   H+ + Oxalosuccinate → CO2 + 2-Oxoglutarate  (cytosol)
   Genes: Soil796|Soil796.peg.2757

1437. MNXR123084_c
   D-threo-isocitrate + NADP+ ⇌ H+ + Oxalosuccinate + NADPH  (cytosol)
   Genes: Soil796|Soil796.peg.2757

1438. MNXR95387_c
   Isocitrate ⇌ H2O + cis Aconitate  (cytosol)
   Genes: Soil796|Soil796.peg.1163

1439. MNXR95386_c
   Citrate ⇌ H2O + cis Aconitate  (cytosol)
   Genes: Soil796|Soil796.peg.1163

1440. MNXR115664_c
   H2O + cis Aconitate ⇌ D-threo-isocitrate  (cytosol)
   Genes: Soil796|Soil796.peg.1163

1441. MNXR115984_c
   D-threo-isocitrate + NAD+ → NADH + CO2 + 2-Oxoglutarate  (cytosol)
   Genes: Soil796|Soil796.peg.755

1442. MNXR118496_c
   Citrate ⇌ D-threo-isocitrate  (cytosol)
   Genes: Soil796|Soil796.peg.1163

1443. MNXR96731_c
   Citrate → Acetate + Oxaloacetate  (cytosol)
   Genes: Soil796|Soil796.peg.1420 or Soil796|Soil796.peg.1421 or Soil796|Soil796.peg.2217

1444. MNXR106924_c
   CoA + Citrate + ATP → (3S)-citryl-CoA + ADP + Phosphate  (cytosol)
   Genes: Soil796|Soil796.peg.2689

1445. MNXR102012_c
   O-Succinylbenzoyl-CoA → CoA + 1,4-Dihydroxy-2-naphthoate  (cytosol)
   Genes: Soil796|Soil796.peg.2153 or Soil796|Soil796.peg.2558 or Soil796|Soil796.peg.3603

1446. MNXR142014_c
   CoA + O-Succinylbenzoate + ATP → H+ + Diphosphate + AMP + Succinylbenzoyl CoA  (cytosol)
   Genes: Soil796|Soil796.peg.2277

1447. MNXR142018_c
   Succinylbenzoyl CoA → CoA + 1,4-Dihydroxy-2-naphthoate  (cytosol)
   Genes: Soil796|Soil796.peg.3603 or Soil796|Soil796.peg.2558 or Soil796|Soil796.peg.2110 or Soil796|Soil796.peg.2153

1448. MNXR103260_c
   H2O + O-Phospho-L-serine → L-Serine + Phosphate  (cytosol)
   Genes: Soil796|Soil796.peg.174 or Soil796|Soil796.peg.2302

1449. MNXR106681_c
   (-)-Ureidoglycolate → Urea + Glyoxylate  (cytosol)
   Genes: Soil796|Soil796.peg.612

1450. MNXR95768_c
   2 H+ + 2 H2O + Allantoate → CO2 + 2 Ammonium + (-)-Ureidoglycolate  (cytosol)
   Genes: Soil796|Soil796.peg.3471

1451. MNXR107497_c
   2 H+ + H2O + Allantoate → CO2 + 2 Ammonium + (S)-ureidoglycine  (cytosol)
   Genes: Soil796|Soil796.peg.3471

1452. MNXR109676_c
   H2O + (S)-ureidoglycine → 2 Ammonium + (-)-Ureidoglycolate  (cytosol)
   Genes: Soil796|Soil796.peg.614

1453. MNXR138793_c
   S-Ribosyl-L-homocysteine + H2O → D-Ribose + L-Homocysteine  (cytosol)

1454. MNXR140148_c
   D-Ribose + ATP → H+ + ADP + ribose 5 phosphate  (cytosol)
   Genes: Soil796|Soil796.peg.1784

1455. MNXR123141_c
   H+ + Isovaleryl-CoA + an oxidized electron-transfer flavoprotein → Dimethylacryloyl CoA + a reduced electron-transfer flavoprotein  (cytosol)
   Genes: Soil796|Soil796.peg.2216

1456. MNXR95318_c
   FADH2 + Dimethylacryloyl CoA → H+ + FAD + Isovaleryl-CoA  (cytosol)
   Genes: Soil796|Soil796.peg.3660 or Soil796|Soil796.peg.4980 or Soil796|Soil796.peg.1682 or Soil796|Soil796.peg.2532

1457. MNXR102314_c
   H+ + O2 + Phenylacetyl-CoA + NADPH → Ring 1,2-epoxyphenylacetyl-CoA + H2O + NADP+  (cytosol)
   Genes: (Soil796|Soil796.peg.923 and Soil796|Soil796.peg.924 and Soil796|Soil796.peg.925 and Soil796|Soil796.peg.926) or (Soil796|Soil796.peg.922 and Soil796|Soil796.peg.923 and Soil796|Soil796.peg.924 and Soil796|Soil796.peg.925 and Soil796|Soil796.peg.926)

1458. MNXR103993_c
   Ring 1,2-epoxyphenylacetyl-CoA ⇌ 2-oxepin-2(3H)-ylideneacetyl-CoA  (cytosol)
   Genes: Soil796|Soil796.peg.4267

1459. MNXR102240_c
   2 H2O + 2-oxepin-2(3H)-ylideneacetyl-CoA + NADP+ → 2 H+ + 3-oxo-5,6-dehydrosuberyl-CoA + NADPH  (cytosol)
   Genes: Soil796|Soil796.peg.2098 or Soil796|Soil796.peg.2212

1460. MNXR102241_c
   CoA + 3-oxo-5,6-dehydrosuberyl-CoA → Acetyl-CoA + 2,3-dehydroadipyl-CoA  (cytosol)
   Genes: Soil796|Soil796.peg.2554 and Soil796|Soil796.peg.4267

1461. MNXR97357_c
   H2O + 2,3-dehydroadipyl-CoA ⇌ (3S)-3-Hydroxyadipyl-CoA  (cytosol)
   Genes: Soil796|Soil796.peg.5130

1462. MNXR100555_c
   (3S)-3-Hydroxyadipyl-CoA + NAD+ ⇌ H+ + NADH + 3-Oxoadipyl-CoA  (cytosol)
   Genes: Soil796|Soil796.peg.4819

1463. MNXR110666_c
   (3S)-3-Hydroxyadipyl-CoA ⇌ H2O + trans-2,3-dehydroadipyl-coA  (cytosol)
   Genes: Soil796|Soil796.peg.2083 or Soil796|Soil796.peg.2553 or Soil796|Soil796.peg.2179

1464. MNXR113241_c
   CoA + 2 3-oxo-5,6-dehydrosuberyl-CoA → Acetyl-CoA + trans-2,3-dehydroadipyl-coA  (cytosol)
   Genes: Soil796|Soil796.peg.628 or Soil796|Soil796.peg.2546 or Soil796|Soil796.peg.2554 or Soil796|Soil796.peg.3663 or Soil796|Soil796.peg.4018

1465. MNXR113239_c
   2-(1,2-Epoxy-1,2-dihydrophenyl)acetyl-CoA ⇌ 2 2-oxepin-2(3H)-ylideneacetyl-CoA  (cytosol)
   Genes: Soil796|Soil796.peg.2034 or Soil796|Soil796.peg.2133 or Soil796|Soil796.peg.2230 or Soil796|Soil796.peg.3510 or Soil796|Soil796.peg.3624 or Soil796|Soil796.peg.3787 or Soil796|Soil796.peg.4267 or Soil796|Soil796.peg.4555 or Soil796|Soil796.peg.5025 or Soil796|Soil796.peg.5087 or Soil796|Soil796.peg.5134

1466. MNXR102613_c
   H2 + O2 + Phenylacetyl-CoA → 1,2-Dihydroxy-1,2-dihydrophenylacetyl-CoA  (cytosol)
   Genes: (Soil796|Soil796.peg.2430 and Soil796|Soil796.peg.2431 and Soil796|Soil796.peg.4212) or (Soil796|Soil796.peg.922 and Soil796|Soil796.peg.923 and Soil796|Soil796.peg.925 and Soil796|Soil796.peg.926) or (Soil796|Soil796.peg.923 and Soil796|Soil796.peg.924 and Soil796|Soil796.peg.925 and Soil796|Soil796.peg.926) or (Soil796|Soil796.peg.922 and Soil796|Soil796.peg.923 and Soil796|Soil796.peg.924 and Soil796|Soil796.peg.925 and Soil796|Soil796.peg.926)

1467. MNXR97429_c
   CoA + 2 H2O + 1,2-Dihydroxy-1,2-dihydrophenylacetyl-CoA → H+ + H2 + Acetyl-CoA + (3S)-3-Hydroxyadipyl-CoA  (cytosol)
   Genes: (Soil796|Soil796.peg.2554 and Soil796|Soil796.peg.4267) or (Soil796|Soil796.peg.2212 and Soil796|Soil796.peg.2554 and Soil796|Soil796.peg.4267)

1468. MNXR97880_c
   H2 + 2 Ferredoxin (oxidized) 2[4Fe-4S] ⇌ 2 H+ + 2 Ferredoxin (reduced) 2[4Fe-4S]  (cytosol)

1469. MNXR113240_c
   H+ + O2 + Phenylacetyl-CoA + NADPH → H2O + 2-(1,2-Epoxy-1,2-dihydrophenyl)acetyl-CoA + NADP+  (cytosol)
   Genes: Soil796|Soil796.peg.922 or Soil796|Soil796.peg.923 or Soil796|Soil796.peg.924 or Soil796|Soil796.peg.926

1470. MNXR100634_c
   3-Hydroxy-2-methylpropanoate + NAD+ ⇌ H+ + NADH + 3 Oxo 2 methylpropanoate  (cytosol)
   Genes: Soil796|Soil796.peg.2545 or Soil796|Soil796.peg.2552 or Soil796|Soil796.peg.3052 or Soil796|Soil796.peg.5132 or Soil796|Soil796.peg.2032 or Soil796|Soil796.peg.4559 or Soil796|Soil796.peg.3662 or Soil796|Soil796.peg.4818

1471. MNXR114956_c
   CoA + H2O + 3 Oxo 2 methylpropanoate + NAD+ → H+ + NADH + Bicarbonate + Propanoyl-CoA  (cytosol)
   Genes: Soil796|Soil796.peg.3644 or Soil796|Soil796.peg.2095 or Soil796|Soil796.peg.2113 or Soil796|Soil796.peg.4364 or Soil796|Soil796.peg.723 or Soil796|Soil796.peg.2710 or Soil796|Soil796.peg.2600 or Soil796|Soil796.peg.1733 or Soil796|Soil796.peg.1736

1472. MNXR95319_c
   FADH2 + 2-Methylprop-2-enoyl-CoA → H+ + FAD + Isobutyryl-CoA  (cytosol)
   Genes: Soil796|Soil796.peg.202

1473. MNXR142034_c
   NAD+ + 3 Isopropylmalate ⇌ H+ + NADH + 3-Carboxy-4-methyl-2-oxopentanoate  (cytosol)
   Genes: Soil796|Soil796.peg.755

1474. MNXR113436_c
   NAD+ + 3-Carboxy-2-hydroxy-4-methylpentanoate → NADH + CO2 + 4-Methyl-2-oxopentanoate  (cytosol)
   Genes: Soil796|Soil796.peg.755

1475. MNXR100904_c
   (R)-2,3-Dihydroxy-3-methylbutanoate + NADP+ ⇌ H+ + 2 Oxo 3 hydroxyisovalerate + NADPH  (cytosol)
   Genes: Soil796|Soil796.peg.735

1476. MNXR107914_c
   ALCTT ⇌ 2 Oxo 3 hydroxyisovalerate  (cytosol)
   Genes: Soil796|Soil796.peg.735

1477. MNXR134439_c
   NADP+ + 2 3 Dihydroxy isovalerate ⇌ H+ + 2 Oxo 3 hydroxyisovalerate + NADPH  (cytosol)
   Genes: Soil796|Soil796.peg.735

1478. MNXR100906_c
   (S)-2-Acetolactate ⇌ 2 Oxo 3 hydroxyisovalerate  (cytosol)
   Genes: Soil796|Soil796.peg.735

1479. MNXR107368_c
   H2O + L-Isoleucine + NAD+ ⇌ H+ + NADH + Ammonium + (S)-3-Methyl-2-oxopentanoate  (cytosol)
   Genes: Soil796|Soil796.peg.3347

1480. MNXR97360_c
   (R)-2,3-Dihydroxy-3-methylpentanoate → H2O + R 2 Oxo 3 methylpentanoate C6H9O3  (cytosol)

1481. MNXR100816_c
   H2O + L-Isoleucine + NAD+ ⇌ H+ + NADH + Ammonium + R 2 Oxo 3 methylpentanoate C6H9O3  (cytosol)
   Genes: Soil796|Soil796.peg.3347

1482. MNXR104060_c
   ADP + Reduced thioredoxin → Oxidized thioredoxin + H2O + DADP  (cytosol)
   Genes: Soil796|Soil796.peg.3036 or Soil796|Soil796.peg.4272 or Soil796|Soil796.peg.4440

1483. MNXR104062_c
   GDP + Reduced thioredoxin → Oxidized thioredoxin + H2O + DGDP  (cytosol)
   Genes: Soil796|Soil796.peg.3036 or Soil796|Soil796.peg.4272 or Soil796|Soil796.peg.4440

1484. MNXR104066_c
   UDP + Reduced thioredoxin → Oxidized thioredoxin + H2O + DUDP  (cytosol)
   Genes: Soil796|Soil796.peg.3036 or Soil796|Soil796.peg.4272 or Soil796|Soil796.peg.4440

1485. MNXR104070_c
   ATP + Reduced thioredoxin → Oxidized thioredoxin + H2O + DATP  (cytosol)
   Genes: Soil796|Soil796.peg.4272

1486. MNXR104073_c
   GTP + Reduced thioredoxin → Oxidized thioredoxin + H2O + DGTP  (cytosol)
   Genes: Soil796|Soil796.peg.4272

1487. MNXR104815_c
   Hydrogen peroxide + Reduced thioredoxin → Oxidized thioredoxin + 2 H2O  (cytosol)
   Genes: Soil796|Soil796.peg.4272 or Soil796|Soil796.peg.4345 or (Soil796|Soil796.peg.4272 and Soil796|Soil796.peg.4966) or (Soil796|Soil796.peg.4440 and Soil796|Soil796.peg.4966)

1488. MNXR95622_c
   Thiosulfate + O Acetyl L homoserine + Reduced thioredoxin → H+ + Sulfite + Homocysteine + Oxidized thioredoxin + Acetate  (cytosol)
   Genes: Soil796|Soil796.peg.3094

1489. MNXR95901_c
   Adenosine 5'-phosphosulfate + Reduced thioredoxin → H+ + Sulfite + AMP + Oxidized thioredoxin  (cytosol)
   Genes: Soil796|Soil796.peg.1266 and Soil796|Soil796.peg.1266

1490. MNXR102376_c
   3'-Phosphoadenylyl sulfate + Reduced thioredoxin → H+ + Sulfite + Oxidized thioredoxin + Adenosine 3',5'-bisphosphate  (cytosol)
   Genes: Soil796|Soil796.peg.1266 and Soil796|Soil796.peg.1266

1491. MNXR102056_c
   H2O + ITP → H+ + Diphosphate + IMP  (cytosol)
   Genes: Soil796|Soil796.peg.4962

1492. MNXR94784_c
   H+ + 2-Dehydro-D-gluconate + NADPH → D-Gluconate + NADP+  (cytosol)
   Genes: Soil796|Soil796.peg.160

1493. MNXR95031_c
   H2O + P-methylbenzaldehyde + NAD+ → 2 H+ + NADH + P-toluate  (cytosol)

1494. MNXR103333_c
   H+ + NADH + P-toluate + O2 → Cis-1,2-Dihydroxy-4-methylcyclohexa-3,5-diene-1-carboxylate + NAD+  (cytosol)
   Genes: Soil796|Soil796.peg.3211 and Soil796|Soil796.peg.3212

1495. MNXR97355_c
   Cis-1,2-Dihydroxy-4-methylcyclohexa-3,5-diene-1-carboxylate + NAD+ → NADH + CO2 + 4-Methylcatechol  (cytosol)
   Genes: Soil796|Soil796.peg.3458

1496. MNXR139352_c
   H+ + P-toluate + O2 + NADPH ⇌ Cis-1,2-Dihydroxy-4-methylcyclohexa-3,5-diene-1-carboxylate + NADP+  (cytosol)
   Genes: Soil796|Soil796.peg.3212 or Soil796|Soil796.peg.3210 or Soil796|Soil796.peg.3211

1497. MNXR139350_c
   H2O + P-methylbenzaldehyde + NADP+ ⇌ H+ + P-toluate + NADPH  (cytosol)
   Genes: Soil796|Soil796.peg.3644 or Soil796|Soil796.peg.2095 or Soil796|Soil796.peg.2113 or Soil796|Soil796.peg.2391 or Soil796|Soil796.peg.4364 or Soil796|Soil796.peg.723 or Soil796|Soil796.peg.2159 or Soil796|Soil796.peg.2710 or Soil796|Soil796.peg.2072 or Soil796|Soil796.peg.2600 or Soil796|Soil796.peg.1733 or Soil796|Soil796.peg.1927 or Soil796|Soil796.peg.548 or Soil796|Soil796.peg.1736

1498. MNXR95377_c
   H2O + N2-Acetyl-L-ornithine → Acetate + Ornithine  (cytosol)
   Genes: Soil796|Soil796.peg.271

1499. MNXR138013_c
   CoA + H2O → 2 H+ + Adenosine 3',5'-bisphosphate + Pantetheine 4'-phosphate  (cytosol)
   Genes: Soil796|Soil796.peg.2440

1500. MNXR95450_c
   AMP + ATP ⇌ 2 ADP  (cytosol)
   Genes: Soil796|Soil796.peg.1799

1501. MNXR95452_c
   AMP + GTP ⇌ GDP + ADP  (cytosol)
   Genes: Soil796|Soil796.peg.1799

1502. MNXR95444_c
   ATP → Diphosphate + CAMP  (cytosol)
   Genes: Soil796|Soil796.peg.1917 or Soil796|Soil796.peg.3419 or Soil796|Soil796.peg.4741 or Soil796|Soil796.peg.681

1503. MNXR95886_c
   H2O + CAMP → H+ + AMP  (cytosol)
   Genes: Soil796|Soil796.peg.3225

1504. MNXR95546_c
   H2O + N-Acetyl-D-glucosamine(anhydrous)N-Acetylmuramyl-tetrapeptide → N-Acetyl-D-glucosamine(anhydrous)N-Acetylmuramic acid + L-alanine-D-glutamate-meso-2,6-diaminoheptanedioate-D-alanine  (cytosol)
   Genes: Soil796|Soil796.peg.2756

1505. MNXR95550_c
   H2O + N-Acetyl-D-glucosamine(anhydrous)N-Acetylmuramic acid → N-Acetyl-D-glucosamine + 1,6-anhydrous-N-Acetylmuramate  (cytosol)

1506. MNXR95249_c
   N-Acetyl-D-glucosamine + ATP → H+ + N-Acetyl-D-glucosamine 6-phosphate + ADP  (cytosol)

1507. MNXR95840_c
   H2O + ATP + 1,6-anhydrous-N-Acetylmuramate → H+ + ADP + N-acetylmuramate 6-phosphate  (cytosol)

1508. MNXR95273_c
   H2O + N-acetylmuramate 6-phosphate → D-Lactate + N-Acetyl-D-glucosamine 6-phosphate  (cytosol)

1509. MNXR95547_c
   H2O + N-Acetyl-D-glucosamine(anhydrous)N-Acetylmuramyl-tetrapeptide → D-Alanine + N-Acetyl-D-glucosamine(anhydrous)N-Acetylmuramyl-tripeptide  (cytosol)

1510. MNXR95543_c
   H2O + N-Acetyl-D-glucosamine(anhydrous)N-Acetylmuramyl-tripeptide → N-Acetyl-D-glucosamine(anhydrous)N-Acetylmuramic acid + L-alanine-D-glutamate-meso-2,6-diaminoheptanedioate  (cytosol)
   Genes: Soil796|Soil796.peg.2756

1511. MNXR95548_c
   H2O + N-Acetyl-D-glucosamine(anhydrous)N-Acetylmuramyl-tetrapeptide → N-Acetyl-D-glucosamine + 1,6-anhydrous-N-Acetylmuramyl-tetrapeptide  (cytosol)

1512. MNXR95793_c
   H2O + 1,6-anhydrous-N-Acetylmuramyl-tetrapeptide → L-alanine-D-glutamate-meso-2,6-diaminoheptanedioate-D-alanine + 1,6-anhydrous-N-Acetylmuramate  (cytosol)
   Genes: Soil796|Soil796.peg.2756

1513. MNXR95794_c
   H2O + 1,6-anhydrous-N-Acetylmuramyl-tetrapeptide → D-Alanine + 1,6-anhydrous-N-Acetylmuramyl-tripeptide  (cytosol)

1514. MNXR95792_c
   H2O + 1,6-anhydrous-N-Acetylmuramyl-tripeptide → L-alanine-D-glutamate-meso-2,6-diaminoheptanedioate + 1,6-anhydrous-N-Acetylmuramate  (cytosol)
   Genes: Soil796|Soil796.peg.2756

1515. MNXR95751_c
   H2O + NAD+ + Propanal → 2 H+ + NADH + Propionate (n-C3:0)  (cytosol)
   Genes: Soil796|Soil796.peg.2710

1516. MNXR95754_c
   H2O + NADP+ + Propanal → 2 H+ + Propionate (n-C3:0) + NADPH  (cytosol)
   Genes: Soil796|Soil796.peg.2511

1517. MNXR96130_c
   H+ + H2O + ATP → Ammonium + ITP  (cytosol)
   Genes: none (spontaneous)

1518. MNXR96359_c
   H+ + NADH + Benzoate + O2 → Cis-1,2-Dihydroxycyclohexa-3,5-diene-1-carboxylate + NAD+  (cytosol)
   Genes: Soil796|Soil796.peg.3210 or (Soil796|Soil796.peg.3211 and Soil796|Soil796.peg.3212) or (Soil796|Soil796.peg.3210 and Soil796|Soil796.peg.3211 and Soil796|Soil796.peg.3212)

1519. MNXR96366_c
   Cis-1,2-Dihydroxycyclohexa-3,5-diene-1-carboxylate + NAD+ → NADH + CO2 + Catechol  (cytosol)
   Genes: Soil796|Soil796.peg.1519 or Soil796|Soil796.peg.3458

1520. MNXR96466_c
   Cobinamide + H2O + ATP → Diphosphate + Phosphate + Adenosyl cobinamide  (cytosol)

1521. MNXR138162_c
   H2O + ATP + Cob(I)alamin → Diphosphate + Adenosylcobalamin + Phosphate  (cytosol)

1522. MNXR96697_c
   NAD+ + Choline → H+ + NADH + Betaine aldehyde  (cytosol)
   Genes: Soil796|Soil796.peg.3676 or Soil796|Soil796.peg.4363

1523. MNXR96827_c
   Carbon monoxide + H2O + 2 Ferredoxin (oxidized) 2[4Fe-4S] → 2 H+ + CO2 + 2 Ferredoxin (reduced) 2[4Fe-4S]  (cytosol)
   Genes: Soil796|Soil796.peg.1881 and Soil796|Soil796.peg.1882 and Soil796|Soil796.peg.4187

1524. MNXR126297_c
   H2O + GTP → Diphosphate + Cyclic pyranopterin monophosphate  (cytosol)
   Genes: Soil796|Soil796.peg.3120 or (Soil796|Soil796.peg.163 and Soil796|Soil796.peg.3120)

1525. MNXR97091_c
   ATP + 1,2-Diacyl-sn-glycerol (didodecanoyl, n-C12:0) → H+ + ADP + 1,2-didodecanoyl-sn-glycerol 3-phosphate  (cytosol)
   Genes: Soil796|Soil796.peg.2588

1526. MNXR97092_c
   1,2-Diacyl-sn-glycerol (ditetradecanoyl, n-C14:0) + ATP → H+ + 1,2-ditetradecanoyl-sn-glycerol 3-phosphate + ADP  (cytosol)
   Genes: Soil796|Soil796.peg.2588

1527. MNXR97093_c
   ATP + 1,2-Diacyl-sn-glycerol (ditetradec-7-enoyl, n-C14:1) → H+ + ADP + 1,2-ditetradec-7-enoyl-sn-glycerol 3-phosphate  (cytosol)
   Genes: Soil796|Soil796.peg.2588

1528. MNXR97094_c
   ATP + 1,2-Diacyl-sn-glycerol (dihexadecanoyl, n-C16:0) → H+ + 1,2-dihexadecanoyl-sn-glycerol 3-phosphate + ADP  (cytosol)
   Genes: Soil796|Soil796.peg.1473 or Soil796|Soil796.peg.2588

1529. MNXR97097_c
   ATP + 1,2-Diacyl-sn-glycerol (dihexadec-9-enoyl, n-C16:1) → H+ + ADP + 1,2-dihexadec-9-enoyl-sn-glycerol 3-phosphate  (cytosol)
   Genes: Soil796|Soil796.peg.2588

1530. MNXR97098_c
   ATP + 1,2-Diacyl-sn-glycerol (dioctadecanoyl, n-C18:0) → H+ + 1,2-dioctadecanoyl-sn-glycerol 3-phosphate + ADP  (cytosol)
   Genes: Soil796|Soil796.peg.2588

1531. MNXR97100_c
   ATP + 1,2-Diacyl-sn-glycerol (dioctadec-11-enoyl, n-C18:1) → H+ + ADP + 1,2-dioctadec-11-enoyl-sn-glycerol 3-phosphate  (cytosol)
   Genes: Soil796|Soil796.peg.2588

1532. MNXR97353_c
   2 GTP → 2 Diphosphate + Cyclic diguanosine monophosphate  (cytosol)
   Genes: Soil796|Soil796.peg.1502 or Soil796|Soil796.peg.1503 or Soil796|Soil796.peg.254 or Soil796|Soil796.peg.2773 or Soil796|Soil796.peg.3351 or Soil796|Soil796.peg.3580 or Soil796|Soil796.peg.3802

1533. MNXR96524_c
   H2O + Cyclic diguanosine monophosphate → H+ + 5-Phosphoguanylyl(3->5)guanosine  (cytosol)
   Genes: Soil796|Soil796.peg.254 or Soil796|Soil796.peg.419 or Soil796|Soil796.peg.4536 or Soil796|Soil796.peg.490

1534. MNXR101036_c
   H2O + 5-Phosphoguanylyl(3->5)guanosine → H+ + 2 GMP  (cytosol)

1535. MNXR97418_c
   Ubiquinone-8 + (S)-Dihydroorotate → Ubiquinol-8 + Orotate  (cytosol)
   Genes: Soil796|Soil796.peg.1364

1536. MNXR97426_c
   (S)-Dihydroorotate + O2 → Hydrogen peroxide + Orotate  (cytosol)
   Genes: Soil796|Soil796.peg.1366

1537. MNXR99130_c
   H2O + Tetradecenoyl-CoA (n-C14:1CoA) → H+ + CoA + Tetradecenoate (n-C14:1)  (cytosol)
   Genes: Soil796|Soil796.peg.1198

1538. MNXR99561_e
   4 H+ + 4 Fe2+ + O2 → 4 Fe3+ + 2 H2O  (extracellular space)
   Genes: Soil796|Soil796.peg.1137

1539. MNXR99538_e
   H2O [cytosol] + ATP [cytosol] + 2 Citrate [extracellular space] + Fe3+ [extracellular space] → H+ [cytosol] + 2 Citrate [cytosol] + Fe3+ [cytosol] + ADP [cytosol] + Phosphate [cytosol]
   Genes: Soil796|Soil796.peg.3521

1540. MNXR138491_c
   H2O + GTP → H+ + Formate + 2-Amino-4-hydroxy-6-(erythro-1,2,3-trihydroxypropyl)dihydropteridine triphosphate  (cytosol)
   Genes: Soil796|Soil796.peg.1386 or Soil796|Soil796.peg.2356

1541. MNXR138250_c
   H2O + 2-Amino-4-hydroxy-6-(erythro-1,2,3-trihydroxypropyl)dihydropteridine triphosphate → H+ + Diphosphate + Dihydroneopterin monophosphate  (cytosol)
   Genes: Soil796|Soil796.peg.1471 or Soil796|Soil796.peg.3313 or Soil796|Soil796.peg.4348

1542. MNXR126238_c
   Dihydroneopterin monophosphate + H2O → Dihydroneopterin + Phosphate  (cytosol)
   Genes: Soil796|Soil796.peg.1626 or Soil796|Soil796.peg.4348 or Soil796|Soil796.peg.970

1543. MNXR100454_c
   3 H2O + GTP → 2 H+ + Diphosphate + Formate + 2 5 Diamino 6 hydroxy 4 5 phosphoribosylamino pyrimidine C9H14N5O8P  (cytosol)
   Genes: Soil796|Soil796.peg.3643 or Soil796|Soil796.peg.3980

1544. MNXR97430_c
   H+ + H2O + 2 5 Diamino 6 hydroxy 4 5 phosphoribosylamino pyrimidine C9H14N5O8P → Ammonium + 5-Amino-6-(5'-phosphoribosylamino)uracil  (cytosol)
   Genes: Soil796|Soil796.peg.3982

1545. MNXR95898_c
   H+ + 5-Amino-6-(5'-phosphoribosylamino)uracil + NADPH → 5-Amino-6-(5'-phosphoribitylamino)uracil + NADP+  (cytosol)
   Genes: Soil796|Soil796.peg.2198

1546. MNXR96145_c
   5-Amino-6-(5'-phosphoribitylamino)uracil + H2O → 4-(1-D-Ribitylamino)-5-aminouracil + Phosphate  (cytosol)

1547. MNXR100455_c
   3 H2O + GTP → 2 H+ + Diphosphate + Formate + 2,5-Diamino-6-(ribosylamino)-4-(3H)-pyrimidinone 5'-phosphate  (cytosol)
   Genes: Soil796|Soil796.peg.3980

1548. MNXR97435_c
   H+ + H2O + 2,5-Diamino-6-(ribosylamino)-4-(3H)-pyrimidinone 5'-phosphate → Ammonium + 5-Amino-6-(5'-phosphoribosylamino)uracil  (cytosol)
   Genes: Soil796|Soil796.peg.3982

1549. MNXR100458_c
   2 H2O + GTP → 2 H+ + GMP + 2 Phosphate  (cytosol)
   Genes: Soil796|Soil796.peg.1321

1550. MNXR100459_c
   H+ + H2O + GTP → Ammonium + XTP  (cytosol)
   Genes: none (spontaneous)

1551. MNXR138659_c
   XTP + H2O → H+ + Diphosphate + Xanthosine 5'-phosphate  (cytosol)
   Genes: Soil796|Soil796.peg.4962

1552. MNXR102051_c
   XTP + H2O → H+ + Diphosphate + XMP  (cytosol)
   Genes: Soil796|Soil796.peg.4962

1553. MNXR100463_c
   GTP → Diphosphate + 3',5'-Cyclic GMP  (cytosol)
   Genes: Soil796|Soil796.peg.3419

1554. MNXR100078_c
   H2O + 3',5'-Cyclic GMP → H+ + GMP  (cytosol)
   Genes: Soil796|Soil796.peg.3225

1555. MNXR100546_c_2
   (S)-3-Hydroxydodecanoyl-CoA + NAD+ → H+ + NADH + 3-Oxododecanoyl-CoA  (cytosol)
   Genes: Soil796|Soil796.peg.5132

1556. MNXR95199_c_2
   CoA + 3-Oxododecanoyl-CoA → Decanoyl-CoA (n-C10:0CoA) + Acetyl-CoA  (cytosol)
   Genes: Soil796|Soil796.peg.1202 or Soil796|Soil796.peg.4561

1557. MNXR95298_c
   Decanoyl-CoA (n-C10:0CoA) + FAD ⇌ FADH2 + Trans-Dec-2-enoyl-CoA  (cytosol)
   Genes: Soil796|Soil796.peg.1659 or Soil796|Soil796.peg.2015 or Soil796|Soil796.peg.2229 or Soil796|Soil796.peg.3535 or Soil796|Soil796.peg.3559 or Soil796|Soil796.peg.4053 or Soil796|Soil796.peg.4563

1558. MNXR95312_c
   H+ + NADH + Trans-Dec-2-enoyl-CoA → Decanoyl CoA C31H50N7O17P3S + NAD+  (cytosol)
   Genes: Soil796|Soil796.peg.4044 or Soil796|Soil796.peg.3650 or Soil796|Soil796.peg.2170 or Soil796|Soil796.peg.2216

1559. MNXR118204_c
   H+ + Decanoyl CoA C31H50N7O17P3S + an oxidized electron-transfer flavoprotein → Trans-Dec-2-enoyl-CoA + a reduced electron-transfer flavoprotein  (cytosol)
   Genes: Soil796|Soil796.peg.202

1560. MNXR97889_c
   H2O + Trans-Dec-2-enoyl-CoA → (S)-3-Hydroxydecanoyl-CoA  (cytosol)
   Genes: Soil796|Soil796.peg.2083 or Soil796|Soil796.peg.2553 or Soil796|Soil796.peg.2179

1561. MNXR100545_c_2
   (S)-3-Hydroxydecanoyl-CoA + NAD+ → H+ + NADH + 3-Oxodecanoyl-CoA  (cytosol)
   Genes: Soil796|Soil796.peg.5132

1562. MNXR95198_c_2
   CoA + 3-Oxodecanoyl-CoA → Acetyl-CoA + Octanoyl-CoA (n-C8:0CoA)  (cytosol)
   Genes: Soil796|Soil796.peg.1202 or Soil796|Soil796.peg.4561

1563. MNXR109095_c
   FAD + Decanoyl CoA C31H50N7O17P3S ⇌ FADH2 + Trans-Dec-2-enoyl-CoA  (cytosol)
   Genes: Soil796|Soil796.peg.2364 or Soil796|Soil796.peg.551 or Soil796|Soil796.peg.4005 or Soil796|Soil796.peg.1718 or Soil796|Soil796.peg.4558 or Soil796|Soil796.peg.2532 or Soil796|Soil796.peg.3607 or Soil796|Soil796.peg.5129 or Soil796|Soil796.peg.3509 or Soil796|Soil796.peg.2528 or Soil796|Soil796.peg.4071 or Soil796|Soil796.peg.202 or Soil796|Soil796.peg.4012 or Soil796|Soil796.peg.2543

1564. MNXR99127_c
   Decanoyl-CoA (n-C10:0CoA) + H2O → H+ + CoA + Decanoate (n-C10:0)  (cytosol)
   Genes: Soil796|Soil796.peg.1198

1565. MNXR95200_c
   CoA + 3-Oxododecanoyl-CoA → Acetyl-CoA + Decanoyl CoA C31H50N7O17P3S  (cytosol)
   Genes: Soil796|Soil796.peg.2213 or Soil796|Soil796.peg.3204 or Soil796|Soil796.peg.4831 or Soil796|Soil796.peg.4047 or Soil796|Soil796.peg.4561 or Soil796|Soil796.peg.3555 or Soil796|Soil796.peg.5133 or Soil796|Soil796.peg.2033 or Soil796|Soil796.peg.2554 or Soil796|Soil796.peg.5084

1566. MNXR100549_c
   H+ + NADH + 3-Oxooctadecanoyl-CoA ⇌ (S)-3-Hydroxyoctadecanoyl-CoA + NAD+  (cytosol)
   Genes: Soil796|Soil796.peg.2552 or Soil796|Soil796.peg.4819

1567. MNXR100670_c
   H2O + 2-Hydroxy-5-methyl-cis,cis-muconic semialdehyde + NAD+ → 2 H+ + NADH + 2-Hydroxy-5-methyl-cis,cis-muconate  (cytosol)
   Genes: Soil796|Soil796.peg.723

1568. MNXR95048_c
   2-Hydroxy-5-methyl-cis,cis-muconate ⇌ 2-oxo-5-methyl-cis-muconate  (cytosol)

1569. MNXR101000_e
   H2O + Lactose → D-Galactose + D-Glucose  (extracellular space)

1570. MNXR101133_c
   Dihydrolipoyl carrier protein LarG + NAD+ → H+ + NADH + Lipoyl carrier protein LarG  (cytosol)

1571. MNXR101426_e
   Two linked disacharide pentapeptide murein units (uncrosslinked, middle of chain) → D-Alanine + Two disacharide linked murein units, pentapeptide crosslinked tetrapeptide (A2pm->D-ala) (middle of chain)  (extracellular space)
   Genes: Soil796|Soil796.peg.674

1572. MNXR101429_e
   H2O + Two disacharide linked murein units, pentapeptide crosslinked tetrapeptide (A2pm->D-ala) (middle of chain) → D-Alanine + Two disacharide linked murein units, tetrapeptide corsslinked tetrapeptide (A2pm->D-ala) (middle of chain)  (extracellular space)
   Genes: Soil796|Soil796.peg.2362

1573. MNXR101434_e
   H2O + Two disacharide linked murein units, tetrapeptide corsslinked tetrapeptide (A2pm->D-ala) (middle of chain) → Two linked disacharide tetrapeptide murein units (uncrosslinked, middle of chain)  (extracellular space)
   Genes: Soil796|Soil796.peg.2362

1574. MNXR101626_e
   Two linked disacharide tetrapeptide murein units (uncrosslinked, middle of chain) → 2 N-Acetyl-D-glucosamine(anhydrous)N-Acetylmuramyl-tetrapeptide  (extracellular space)

1575. MNXR101436_e
   H2O + Two disacharide linked murein units, pentapeptide crosslinked tetrapeptide (A2pm->D-ala) (middle of chain) → Two linked disacharide pentapeptide and tetrapeptide murein units (uncrosslinked, middle of chain)  (extracellular space)
   Genes: Soil796|Soil796.peg.2362

1576. MNXR101432_e
   H2O + Two linked disacharide pentapeptide and tetrapeptide murein units (uncrosslinked, middle of chain) → D-Alanine + Two linked disacharide tetrapeptide murein units (uncrosslinked, middle of chain)  (extracellular space)
   Genes: Soil796|Soil796.peg.2362

1577. MNXR101428_e
   Three linked disacharide pentapeptide murein units (uncrosslinked, middle of chain) → 2 D-Alanine + Three disacharide linked murein units (pentapeptide crosslinked tetrapeptide (A2pm->D-ala) tetrapeptide corsslinked tetrapeptide (A2pm->D-ala)) (middle of chain)  (extracellular space)
   Genes: Soil796|Soil796.peg.674

1578. MNXR101430_e
   H2O + Three disacharide linked murein units (pentapeptide crosslinked tetrapeptide (A2pm->D-ala) tetrapeptide corsslinked tetrapeptide (A2pm->D-ala)) (middle of chain) → D-Alanine + Three disacharide linked murein units (tetrapeptide crosslinked tetrapeptide (A2pm->D-ala) & tetrapeptide corsslinked tetrapeptide (A2pm->D-ala)) (middle of chain)  (extracellular space)
   Genes: Soil796|Soil796.peg.2362

1579. MNXR101437_e
   H2O + Three disacharide linked murein units (tetrapeptide crosslinked tetrapeptide (A2pm->D-ala) & tetrapeptide corsslinked tetrapeptide (A2pm->D-ala)) (middle of chain) → Three disacharide linked murein units (tetrapeptide crosslinked tetrapeptide (A2pm->D-ala), one uncrosslinked tetrapaptide) (middle of chain)  (extracellular space)
   Genes: Soil796|Soil796.peg.2362

1580. MNXR101629_e
   Three disacharide linked murein units (tetrapeptide crosslinked tetrapeptide (A2pm->D-ala), one uncrosslinked tetrapaptide) (middle of chain) → Two disacharide linked murein units, tetrapeptide corsslinked tetrapeptide (A2pm->D-ala) (middle of chain) + N-Acetyl-D-glucosamine(anhydrous)N-Acetylmuramyl-tetrapeptide  (extracellular space)

1581. MNXR101431_e
   H2O + Two linked disacharide pentapeptide murein units (uncrosslinked, middle of chain) → D-Alanine + Two linked disacharide pentapeptide and tetrapeptide murein units (uncrosslinked, middle of chain)  (extracellular space)
   Genes: Soil796|Soil796.peg.2362

1582. MNXR101861_c
   H2O + NAD+ → 2 H+ + AMP + NMN  (cytosol)
   Genes: Soil796|Soil796.peg.4168 or Soil796|Soil796.peg.703

1583. MNXR101971_c
   H2O + NMN → H+ + Alpha-D-Ribose 5-phosphate + Nicotinamide  (cytosol)

1584. MNXR103410_c
   Alpha-D-Ribose 5-phosphate + H2O → D-Ribose + Phosphate  (cytosol)
   Genes: Soil796|Soil796.peg.4301

1585. MNXR101977_c
   H2O + Nicotinamide → Ammonium + Nicotinate  (cytosol)
   Genes: Soil796|Soil796.peg.3110 or Soil796|Soil796.peg.3114 or Soil796|Soil796.peg.3875

1586. MNXR101970_c
   H2O + NMN → N Ribosylnicotinamide C11H15N2O5 + Phosphate  (cytosol)
   Genes: Soil796|Soil796.peg.739 or Soil796|Soil796.peg.1

1587. MNXR104069_c
   N Ribosylnicotinamide C11H15N2O5 + ATP → H+ + NMN + ADP  (cytosol)
   Genes: Soil796|Soil796.peg.3309

1588. MNXR95841_c
   H+ + ATP + NMN → Diphosphate + NAD+  (cytosol)
   Genes: Soil796|Soil796.peg.4861